One subsystem of Prokaryote_Universal (emmamglass/reconstructor), a genome-scale metabolic model of an organism or community that the file does not name: 4778 reactions (part 5 of 19).
The model file names no subsystems; reactions are grouped by the subsystem or pathway that their identifiers have in BiGG, VMH, KEGG or MetaCyc, so a group may be only a fragment of its pathway.

1132. Trans-Rxn0-244.Cp
   H+ [extracellular] + Cd2+ [extracellular] <-> H+ [cytosol] + Cd2+ [cytosol]

1133. cadmium (Cd+2) transport via diffusion (extracellular to periplasm)
   Cd2+ [extracellular] <-> Cd2+ [cytosol]

1134. cadmium (+2) transport in via permease (no H+)
   Cd2+ [extracellular] <-> Cd2+ [cytosol]

1135. cadmium transport in via ABC system
   H2O [extracellular] + ATP [cytosol] + Cd2+ [extracellular] <-> ADP [cytosol] + Phosphate [cytosol] + H+ [cytosol] + Cd2+ [cytosol]

1136. Trans-Rxnavi-26352.Ce.Brachyexp.Cd+2_Cd+2
   H+ [extracellular] + Cd2+ [extracellular] <-> H+ [cytosol] + Cd2+ [cytosol]

1137. Cadmium-Transporting Atpase, EC 3.6.3.3, 3.6.3.46, 3.A.3.-.-
   H2O [extracellular] + ATP [cytosol] + Cd2+ [extracellular] <-> ADP [cytosol] + Phosphate [cytosol] + H+ [cytosol] + Cd2+ [cytosol]

1138. Trans-Rxnavi-26549.Ce.Brachyexp.Cd+2_Cd+2
   Cd2+ [extracellular] <-> Cd2+ [cytosol]

1139. rxn44288_c, EC 7.2.2.2
   H2O [extracellular] + ATP [cytosol] + Cd2+ [extracellular] <-> ADP [cytosol] + Phosphate [cytosol] + H+ [cytosol] + Cd2+ [cytosol]

1140. cellobiose transport via PEP:Pyr PTS
   Phosphoenolpyruvate [cytosol] + CELB [extracellular] -> Pyruvate [cytosol] + cellobiose 6-phoshate [cytosol]

1141. chorismate transport in/out via proton symport
   H+ [extracellular] + Chorismate [extracellular] <-> H+ [cytosol] + Chorismate [cytosol]

1142. JM_Cre_685
   Chorismate [extracellular] <-> Chorismate [cytosol]

1143. JM_Cre_685
   Chorismate [extracellular] <-> Chorismate [cytosol]

1144. Trans-Rxnavi-27988.Ce.Brachyexp.Cmp_Cmp
   CMP [extracellular] + H+ [extracellular] <-> CMP [cytosol] + H+ [cytosol]

1145. chromate transport out via proton antiport, EC 2.A.51.-.-
   H+ [extracellular] + chromate [extracellular] <-> H+ [cytosol] + chromate [cytosol]

1146. chromate transport in/out via proton symport
   H+ [extracellular] + chromate [extracellular] <-> H+ [cytosol] + chromate [cytosol]

1147. cytosine transport in via proton symport
   H+ [extracellular] + Cytosine [extracellular] <-> H+ [cytosol] + Cytosine [cytosol]

1148. cytosine transport in via proton symport (periplasm)
   H+ [extracellular] + Cytosine [extracellular] <-> H+ [cytosol] + Cytosine [cytosol]

1149. cytosine transport via diffusion (extracellular to periplasm)
   Cytosine [extracellular] <-> Cytosine [cytosol]

1150. transport of cytosine [extraorganism-cytosol](secondary symport)
   H+ [extracellular] + Cytosine [extracellular] <-> H+ [cytosol] + Cytosine [cytosol]

1151. Cys-Gly transport in via symport
   H+ [extracellular] + Cys-Gly [extracellular] <-> H+ [cytosol] + Cys-Gly [cytosol]

1152. L-Cysteinylglycine transport via diffusion (extracellular to periplasm)
   Cys-Gly [extracellular] <-> Cys-Gly [cytosol]

1153. L-Cysteinylglycine transport via diffusion
   Cys-Gly [extracellular] <-> Cys-Gly [cytosol]

1154. Trans-Rxnbwi-115486.Ce.Maizeexp.Cys-Gly_Cys-Gly
   Cys-Gly [extracellular] <-> Cys-Gly [cytosol]

1155. Dextrin transport in via proton symport
   H+ [extracellular] + Dextrin [extracellular] <-> H+ [cytosol] + Dextrin [cytosol]

1156. Dihydroxyacetone transport via facilitated diffusion
   Glycerone [extracellular] <-> Glycerone [cytosol]

1157. Dihydroxyacetone transport via diffusion (extracellular to periplasm)
   Glycerone [extracellular] <-> Glycerone [cytosol]

1158. Dihydroxyacetone transport via facilitated diffusion (periplasm)
   Glycerone [extracellular] <-> Glycerone [cytosol]

1159. Glycerone transport via proton symport
   H+ [extracellular] + Glycerone [extracellular] <-> H+ [cytosol] + Glycerone [cytosol]

1160. Oligopeptide-Transporting Atpase, EC 3.6.3.23, 3.A.1.5.-
   H2O [extracellular] + ATP [cytosol] + ala-L-asp-L [extracellular] -> ADP [cytosol] + Phosphate [cytosol] + H+ [cytosol] + ala-L-asp-L [cytosol]

1161. ala-L-asp-L transport via proton symport
   H+ [extracellular] + ala-L-asp-L [extracellular] <-> H+ [cytosol] + ala-L-asp-L [cytosol]

1162. Dipeptide transport via ABC system (gly-glu)
   H2O [extracellular] + ATP [cytosol] + gly-glu-L [extracellular] <-> ADP [cytosol] + Phosphate [cytosol] + H+ [cytosol] + gly-glu-L [cytosol]

1163. gly-glu-L transport via proton symport
   H+ [extracellular] + gly-glu-L [extracellular] <-> H+ [cytosol] + gly-glu-L [cytosol]

1164. Oligopeptide-Transporting Atpase, EC 3.6.3.23, 3.A.1.5.-
   H2O [extracellular] + ATP [cytosol] + Gly-Met [extracellular] -> ADP [cytosol] + Phosphate [cytosol] + H+ [cytosol] + Gly-Met [cytosol]

1165. Gly-Met transport via proton symport
   H+ [extracellular] + Gly-Met [extracellular] <-> H+ [cytosol] + Gly-Met [cytosol]

1166. Dipeptide transport via ABC system (met-ala), EC 3.A.1.5.-
   H2O [extracellular] + ATP [cytosol] + met-L-ala-L [extracellular] <-> ADP [cytosol] + Phosphate [cytosol] + H+ [cytosol] + met-L-ala-L [cytosol]

1167. met-L-ala-L transport via proton symport
   H+ [extracellular] + met-L-ala-L [extracellular] <-> H+ [cytosol] + met-L-ala-L [cytosol]

1168. Oligopeptide-Transporting Atpase, EC 3.6.3.23
   H2O [extracellular] + ATP [cytosol] + gly-asp-L [extracellular] -> ADP [cytosol] + Phosphate [cytosol] + H+ [cytosol] + gly-asp-L [cytosol]

1169. gly-asp-L transport via proton symport
   H+ [extracellular] + gly-asp-L [extracellular] <-> H+ [cytosol] + gly-asp-L [cytosol]

1170. Dipeptide transport via ABC system (gly-pro-L), EC 3.A.1.5.-
   H2O [extracellular] + ATP [cytosol] + gly-pro-L [extracellular] <-> ADP [cytosol] + Phosphate [cytosol] + H+ [cytosol] + gly-pro-L [cytosol]

1171. gly-pro-L transport via proton symport
   H+ [extracellular] + gly-pro-L [extracellular] <-> H+ [cytosol] + gly-pro-L [cytosol]

1172. Oligopeptide-Transporting Atpase, EC 3.6.3.23, 3.A.1.5.-
   H2O [extracellular] + ATP [cytosol] + Cys-Gly [extracellular] -> ADP [cytosol] + Phosphate [cytosol] + H+ [cytosol] + Cys-Gly [cytosol]

1173. Oligopeptide-Transporting Atpase, EC 3.6.3.23, 3.A.1.5.-
   H2O [extracellular] + ATP [cytosol] + Ala-Gln [extracellular] -> ADP [cytosol] + Phosphate [cytosol] + H+ [cytosol] + Ala-Gln [cytosol]

1174. Ala-Gln transport via proton symport
   2 H+ [extracellular] + Ala-Gln [extracellular] <-> 2 H+ [cytosol] + Ala-Gln [cytosol]

1175. Dipeptide transport via ABC system (ala-glu), EC 3.A.1.5.-
   H2O [extracellular] + ATP [cytosol] + ala-L-glu-L [extracellular] <-> ADP [cytosol] + Phosphate [cytosol] + H+ [cytosol] + ala-L-glu-L [cytosol]

1176. ala-L-glu-L transport via proton symport
   H+ [extracellular] + ala-L-glu-L [extracellular] <-> H+ [cytosol] + ala-L-glu-L [cytosol]

1177. Oligopeptide-Transporting Atpase, EC 3.6.3.23, 3.A.1.5.-
   H2O [extracellular] + ATP [cytosol] + L-alanylglycine [extracellular] -> ADP [cytosol] + Phosphate [cytosol] + H+ [cytosol] + L-alanylglycine [cytosol]

1178. L-alanylglycine transport via proton antiport
   H+ [extracellular] + L-alanylglycine [extracellular] <-> H+ [cytosol] + L-alanylglycine [cytosol]

1179. Oligopeptide-Transporting Atpase, EC 3.6.3.23, 3.A.1.5.-
   H2O [extracellular] + ATP [cytosol] + Ala-His [extracellular] -> ADP [cytosol] + Phosphate [cytosol] + H+ [cytosol] + Ala-His [cytosol]

1180. Ala-His transport via proton symport
   2 H+ [extracellular] + Ala-His [extracellular] <-> 2 H+ [cytosol] + Ala-His [cytosol]

1181. Oligopeptide-Transporting Atpase, EC 3.6.3.23, 3.A.1.5.-
   H2O [extracellular] + ATP [cytosol] + Ala-Leu [extracellular] -> ADP [cytosol] + Phosphate [cytosol] + H+ [cytosol] + Ala-Leu [cytosol]

1182. Ala-Leu transport via proton symport
   2 H+ [extracellular] + Ala-Leu [extracellular] <-> 2 H+ [cytosol] + Ala-Leu [cytosol]

1183. Dipeptide transport via ABC system (ala-thr), EC 3.A.1.5.-
   H2O [extracellular] + ATP [cytosol] + ala-L-Thr-L [extracellular] <-> ADP [cytosol] + Phosphate [cytosol] + H+ [cytosol] + ala-L-Thr-L [cytosol]

1184. ala-L-Thr-L transport via proton symport
   H+ [extracellular] + ala-L-Thr-L [extracellular] <-> H+ [cytosol] + ala-L-Thr-L [cytosol]

1185. Dipeptide transport via ABC system (gly-asn), EC 3.A.1.5.-
   H2O [extracellular] + ATP [cytosol] + gly-asn-L [extracellular] <-> ADP [cytosol] + Phosphate [cytosol] + H+ [cytosol] + gly-asn-L [cytosol]

1186. gly-asn-L transport via proton symport
   H+ [extracellular] + gly-asn-L [extracellular] <-> H+ [cytosol] + gly-asn-L [cytosol]

1187. Oligopeptide-Transporting Atpase, EC 3.6.3.23, 3.A.1.5.-
   H2O [extracellular] + ATP [cytosol] + Gly-Gln [extracellular] -> ADP [cytosol] + Phosphate [cytosol] + H+ [cytosol] + Gly-Gln [cytosol]

1188. Gly-Gln transport via proton symport
   H+ [extracellular] + Gly-Gln [extracellular] <-> H+ [cytosol] + Gly-Gln [cytosol]

1189. Djenkolate transporter via ABC system
   H2O [extracellular] + ATP [cytosol] + Djenkolate [extracellular] -> ADP [cytosol] + Phosphate [cytosol] + H+ [cytosol] + Djenkolate [cytosol]

1190. L-Djenkolic acid transport via proton symport
   H+ [extracellular] + Djenkolate [extracellular] <-> H+ [cytosol] + Djenkolate [cytosol]

1191. Monosaccharide-Transporting Atpase, EC 3.6.3.17
   H2O [extracellular] + ATP [cytosol] + Thyminose [extracellular] -> ADP [cytosol] + Phosphate [cytosol] + H+ [cytosol] + Thyminose [cytosol]

1192. Trans-Rxnavi-26524.Ce.Brachyexp.2-Deoxyribose_2-Deoxyribose
   H+ [extracellular] + Thyminose [extracellular] <-> H+ [cytosol] + Thyminose [cytosol]

1193. Trans-Rxnavi-26433.Ce.Brachyexp.2-Deoxyribose_2-Deoxyribose
   Thyminose [extracellular] <-> Thyminose [cytosol]

1194. ecotine transport in via ABC system
   H2O [extracellular] + ATP [cytosol] + Ectoine [extracellular] -> ADP [cytosol] + Phosphate [cytosol] + H+ [cytosol] + Ectoine [cytosol]

1195. ethanolamine transport in/out via proton symport, EC 2.A.3.5.-
   H+ [extracellular] + Aminoethanol [extracellular] <-> H+ [cytosol] + Aminoethanol [cytosol]

1196. ethanolamine transport in via proton symport, EC 2.A.3.5.-
   H+ [extracellular] + Aminoethanol [extracellular] <-> H+ [cytosol] + Aminoethanol [cytosol]

1197. ethanolamine transport via diffusion (extracellular)
   Aminoethanol [extracellular] <-> Aminoethanol [cytosol]

1198. ethanolamine transport via diffusion (extracellular)
   Aminoethanol [extracellular] <-> Aminoethanol [cytosol]

1199. transport of ethanol-amine [extraorganism-cytosol](secondary symport)
   H+ [extracellular] + Aminoethanol [extracellular] <-> H+ [cytosol] + Aminoethanol [cytosol]

1200. TRANS-RXN0-476.cp
   Aminoethanol [extracellular] <-> Aminoethanol [cytosol]

1201. ethanesulfonate transport via ABC system
   H2O [extracellular] + ATP [cytosol] + ethanesulfonate [extracellular] -> ADP [cytosol] + Phosphate [cytosol] + H+ [cytosol] + ethanesulfonate [cytosol]

1202. ethanesulfonate transport via diffusion (extracellular to periplasm)
   ethanesulfonate [extracellular] <-> ethanesulfonate [cytosol]

1203. ethanol transport out via proton antiport
   H+ [extracellular] + Ethanol [extracellular] <-> H+ [cytosol] + Ethanol [cytosol]

1204. ethanol reversible transport via proton symport (periplasm)
   H+ [extracellular] + Ethanol [extracellular] <-> H+ [cytosol] + Ethanol [cytosol]

1205. ethanol transport via diffusion (extracellular to periplasm)
   Ethanol [extracellular] <-> Ethanol [cytosol]

1206. Transport Of Ethanol, Extracellular
   Ethanol [extracellular] <-> Ethanol [cytosol]

1207. ethanol transport to mitochondria (diffusion)
   Ethanol [extracellular] <-> Ethanol [cytosol]

1208. ethanol reversible transport via proton symport
   H+ [extracellular] + Ethanol [extracellular] <-> H+ [cytosol] + Ethanol [cytosol]

1209. EX_etoh_e
   Ethanol [extracellular] <-> Ethanol [cytosol]

1210. EX_etoh_e
   Ethanol [extracellular] <-> Ethanol [cytosol]

1211. Fructose-6-phosphate transport via phosphate antiport
   2 Phosphate [extracellular] + D-fructose-6-phosphate [extracellular] <-> 2 Phosphate [cytosol] + D-fructose-6-phosphate [cytosol]

1212. Fructose-6-phosphate transport via phosphate antiport (periplasm)
   2 Phosphate [extracellular] + D-fructose-6-phosphate [extracellular] <-> 2 Phosphate [cytosol] + D-fructose-6-phosphate [cytosol]

1213. fructose 6-phosphate transport via diffusion (extracellular to periplasm)
   D-fructose-6-phosphate [extracellular] <-> D-fructose-6-phosphate [cytosol]

1214. D-Fructose 6-phosphate transport via proton symport
   H+ [extracellular] + D-fructose-6-phosphate [extracellular] <-> H+ [cytosol] + D-fructose-6-phosphate [cytosol]

1215. Fructose-6-phosphate transport via phosphate antiport (periplasm)
   D-fructose-6-phosphate [extracellular] <-> D-fructose-6-phosphate [cytosol]

1216. Fructose-6-phosphate transport via hexose-phosphate translocator
   Phosphate [extracellular] + D-fructose-6-phosphate [extracellular] <-> Phosphate [cytosol] + D-fructose-6-phosphate [cytosol]

1217. iron (II) transport via ABC system
   H2O [extracellular] + ATP [cytosol] + Fe2+ [extracellular] -> ADP [cytosol] + Phosphate [cytosol] + H+ [cytosol] + Fe2+ [cytosol]

1218. Ferroxamine transport via ABC system
   H2O [extracellular] + ATP [cytosol] + Ferroxamine [extracellular] <-> ADP [cytosol] + Phosphate [cytosol] + H+ [cytosol] + Ferroxamine [cytosol]

1219. ferroxamine transport via ABC system (periplasm)
   H2O [extracellular] + ATP [cytosol] + Ferroxamine [extracellular] <-> ADP [cytosol] + Phosphate [cytosol] + H+ [cytosol] + Ferroxamine [cytosol]

1220. ferroxamine transport via ton system (extracellular)
   H+ [extracellular] + Ferroxamine [extracellular] <-> H+ [cytosol] + Ferroxamine [cytosol]

1221. formate transport in via proton symport
   Formate [extracellular] + H+ [extracellular] <-> Formate [cytosol] + H+ [cytosol]

1222. formate transport via proton symport (uptake only, periplasm)
   Formate [extracellular] + H+ [extracellular] <-> Formate [cytosol] + H+ [cytosol]

1223. formate transport via diffusion (extracellular to periplasm)
   Formate [extracellular] <-> Formate [cytosol]

1224. formate transport via diffusion (cytoplasm to periplasm)
   Formate [extracellular] <-> Formate [cytosol]

1225. Transport Of Formate, Extracellular
   Formate [extracellular] <-> Formate [cytosol]

1226. formate mitochondrial transport
   Formate [extracellular] <-> Formate [cytosol]

1227. formate transport out via proton antiport
   Formate [extracellular] + H+ [extracellular] <-> Formate [cytosol] + H+ [cytosol]

1228. transport of formate [extraorganism-cytosol](secondary symport)
   Formate [extracellular] + H+ [extracellular] <-> Formate [cytosol] + H+ [cytosol]

1229. TRANS-RXN-213.ce
   Formate [extracellular] + Oxalate [extracellular] <-> Formate [cytosol] + Oxalate [cytosol]

1230. EX_for_e
   Formate [extracellular] <-> Formate [cytosol]

1231. Formate Transport Out Via Proton Symport
   Formate [extracellular] + H+ [extracellular] <-> Formate [cytosol] + H+ [cytosol]

1232. Formate Transport Out Via Proton Symport
   Formate [extracellular] + H+ [extracellular] <-> Formate [cytosol] + H+ [cytosol]

1233. Formate Transport Out Via Proton Symport
   Formate [extracellular] + H+ [extracellular] <-> Formate [cytosol] + H+ [cytosol]

1234. Formate Transport Out Via Proton Symport, Glyoxysomal
   Formate [extracellular] + H+ [extracellular] <-> Formate [cytosol] + H+ [cytosol]

1235. Oxalate transport via proton symport
   2 H+ [extracellular] + Oxalate [extracellular] <-> 2 H+ [cytosol] + Oxalate [cytosol]

1236. D-fructose transport via PEP:Pyr PTS
   Phosphoenolpyruvate [cytosol] + D-Fructose [extracellular] -> Pyruvate [cytosol] + D-fructose-1-phosphate [cytosol]

1237. Glucose-1-phosphate transport via phosphate antiport
   2 Phosphate [extracellular] + Glucose-1-phosphate [extracellular] <-> 2 Phosphate [cytosol] + Glucose-1-phosphate [cytosol]

1238. D-glucose 1-phosphate transport via diffusion
   Glucose-1-phosphate [extracellular] <-> Glucose-1-phosphate [cytosol]

1239. D-Glucose 1-phosphate transport via proton symport
   H+ [extracellular] + Glucose-1-phosphate [extracellular] <-> H+ [cytosol] + Glucose-1-phosphate [cytosol]

1240. D-glucose 1-phosphate transport via hexose-phosphate translocator
   Phosphate [extracellular] + Glucose-1-phosphate [extracellular] <-> Phosphate [cytosol] + Glucose-1-phosphate [cytosol]

1241. D-Galactarte Transport Via Proton Symport, Reversible, EC 2.A.3.1.-
   H+ [extracellular] + D-Mucic acid [extracellular] <-> H+ [cytosol] + D-Mucic acid [cytosol]

1242. D-galactarte transport via proton symport, reversible (periplasm), EC 2.A.3.1.-
   H+ [extracellular] + D-Mucic acid [extracellular] <-> H+ [cytosol] + D-Mucic acid [cytosol]

1243. D-galactarte transport via diffusion (extracellular to periplasm)
   D-Mucic acid [extracellular] <-> D-Mucic acid [cytosol]

1244. transport of d-galactarate [extraorganism-cytosol](passive)
   D-Mucic acid [extracellular] <-> D-Mucic acid [cytosol]

1245. Trans-Rxn0-203.Cp
   D-Mucic acid [extracellular] <-> D-Mucic acid [cytosol]

1246. Galactitol transport via PEP:Pyr PTS
   Phosphoenolpyruvate [cytosol] + Dulcose [extracellular] -> Pyruvate [cytosol] + Galactitol 1-phosphate [cytosol]

1247. gamma-butyrobetaine transport in via ABC system
   H2O [extracellular] + ATP [cytosol] + gamma-butyrobetaine [extracellular] -> ADP [cytosol] + Phosphate [cytosol] + H+ [cytosol] + gamma-butyrobetaine [cytosol]

1248. D-Gluconate Transport Via Proton Symport, Reversible
   H+ [extracellular] + GLCN [extracellular] <-> H+ [cytosol] + GLCN [cytosol]

1249. Trans-Rxn0-209.Cp
   H+ [extracellular] + GLCN [extracellular] <-> H+ [cytosol] + GLCN [cytosol]

1250. D-gluconate transport via diffusion (extracellular to periplasm)
   GLCN [extracellular] <-> GLCN [cytosol]

1251. gluconolactonase
   H2O [extracellular] + Gluconolactone [extracellular] <-> H+ [cytosol] + GLCN [cytosol]

1252. gluconate permease
   GLCN [extracellular] + PQQH2 [extracellular] <-> 2 H+ [cytosol] + Pyrroloquinoline-quinone [cytosol] + GLCN [cytosol]

1253. transport of gluconate [extraorganism-cytosol](passive)
   GLCN [extracellular] <-> GLCN [cytosol]

1254. Gluconolactonase
   H2O [extracellular] + Gluconolactone [extracellular] <-> H+ [cytosol] + GLCN [cytosol]

1255. D-Glucarate Transport Via Proton Symport, Reversible, EC 2.A.3.1.-
   H+ [extracellular] + D-Glucarate [extracellular] <-> H+ [cytosol] + D-Glucarate [cytosol]

1256. D-glucarate transport via proton symport, reversible (periplasm), EC 2.A.3.1.-
   H+ [extracellular] + D-Glucarate [extracellular] <-> H+ [cytosol] + D-Glucarate [cytosol]

1257. D-glucarate transport via diffusion (extracellular to periplasm)
   D-Glucarate [extracellular] <-> D-Glucarate [cytosol]

1258. transport of d-glucarate [extraorganism-cytosol](passive)
   D-Glucarate [extracellular] <-> D-Glucarate [cytosol]

1259. D-Glucuronate Transport Via Proton Symport, Reversible, EC 2.A.1.14.-
   H+ [extracellular] + Glucuronate [extracellular] <-> H+ [cytosol] + Glucuronate [cytosol]

1260. D-glucuronate transport via proton symport, reversible (periplasm), EC 2.A.1.14.-
   H+ [extracellular] + Glucuronate [extracellular] <-> H+ [cytosol] + Glucuronate [cytosol]

1261. D-glucuronat transport via diffusion (extracellular to periplasm)
   Glucuronate [extracellular] <-> Glucuronate [cytosol]

1262. glyoxylate transport in via proton symport
   Glyoxalate [extracellular] + H+ [extracellular] <-> Glyoxalate [cytosol] + H+ [cytosol]

1263. glyoxylate transport, peroxisomal
   Glyoxalate [extracellular] <-> Glyoxalate [cytosol]

1264. Trans-Rxnavi-26408.Ce.Brachyexp.Glyox_Glyox
   Glyoxalate [extracellular] <-> Glyoxalate [cytosol]

1265. JM_Cre_661
   Glyoxalate [extracellular] <-> Glyoxalate [cytosol]

1266. glyoxylate transport
   Glyoxalate [extracellular] + H+ [extracellular] <-> Glyoxalate [cytosol] + H+ [cytosol]

1267. glyoxylate transport
   Glyoxalate [extracellular] + H+ [extracellular] <-> Glyoxalate [cytosol] + H+ [cytosol]

1268. JM_Cre_661
   Glyoxalate [extracellular] <-> Glyoxalate [cytosol]

1269. JM_Cre_661
   Glyoxalate [extracellular] <-> Glyoxalate [cytosol]

1270. Glycogen transport in
   Glycogen [extracellular] <-> Glycogen [cytosol]

1271. Glycogen transport via proton symport
   H+ [extracellular] + Glycogen [extracellular] <-> H+ [cytosol] + Glycogen [cytosol]

1272. Glycogen vacuolar 'transport' via autophagy
   Glycogen [extracellular] <-> Glycogen [cytosol]

1273. Glycogen transport in
   Glycogen [extracellular] <-> Glycogen [cytosol]

1274. Glycogen transport in
   Glycogen [extracellular] <-> Glycogen [cytosol]

1275. hexanesulfonate transport via ABC system
   H2O [extracellular] + ATP [cytosol] + hexanesulfonate [extracellular] -> ADP [cytosol] + Phosphate [cytosol] + H+ [cytosol] + hexanesulfonate [cytosol]

1276. Trans-Rxnavi-27772.Ce
   Hg2+ [extracellular] <-> Hg2+ [cytosol]

1277. Mercury (Hg+2) ABC transporter (periplasm)
   H2O [extracellular] + ATP [cytosol] + Hg2+ [extracellular] <-> ADP [cytosol] + Phosphate [cytosol] + H+ [cytosol] + Hg2+ [cytosol]

1278. mercury (Hg+2) transport out via proton antiport (periplasm)
   H+ [extracellular] + Hg2+ [extracellular] <-> H+ [cytosol] + Hg2+ [cytosol]

1279. mercury (Hg+2) transport via diffusion (extracellular to periplasm)
   Hg2+ [extracellular] <-> Hg2+ [cytosol]

1280. Mercury (Hg+2) ABC transporter
   H2O [extracellular] + ATP [cytosol] + Hg2+ [extracellular] <-> ADP [cytosol] + Phosphate [cytosol] + H+ [cytosol] + Hg2+ [cytosol]

1281. Trans-Rxnavi-26352.Ce.Brachyexp.Hg+2_Hg+2
   H+ [extracellular] + Hg2+ [extracellular] <-> H+ [cytosol] + Hg2+ [cytosol]

1282. Myo-Inositol Transporter 1
   H+ [extracellular] + L-Inositol [extracellular] <-> H+ [cytosol] + L-Inositol [cytosol]

1283. Na+/myo-inositol symporter (periplasm)
   L-Inositol [extracellular] + Na+ [extracellular] <-> L-Inositol [cytosol] + Na+ [cytosol]

1284. inositol transport via diffusion (extracellular to periplasm)
   L-Inositol [extracellular] <-> L-Inositol [cytosol]

1285. TRANS-RXNBWI-115664.ce
   L-Inositol [extracellular] <-> L-Inositol [cytosol]

1286. Isethionate transport via ABC system
   H2O [extracellular] + ATP [cytosol] + Isethionate [extracellular] -> ADP [cytosol] + Phosphate [cytosol] + H+ [cytosol] + Isethionate [cytosol]

1287. 2-Hydroxyethanesulfonate transport via proton symport
   H+ [extracellular] + Isethionate [extracellular] <-> H+ [cytosol] + Isethionate [cytosol]

1288. potassium irreversible transport via proton symporter, EC 2.A.37.-.-
   H+ [extracellular] + K+ [extracellular] <-> H+ [cytosol] + K+ [cytosol]

1289. Trans-Rxnbwi-115525.Ce.Maizeexp.K+_K+, EC 2.A.37.-.-
   H+ [extracellular] + K+ [extracellular] <-> H+ [cytosol] + K+ [cytosol]

1290. lanthionine transport via ABC system
   H2O [extracellular] + ATP [cytosol] + Lanthionine [extracellular] -> ADP [cytosol] + Phosphate [cytosol] + H+ [cytosol] + Lanthionine [cytosol]

1291. Lanthionine transport via proton antiport
   H+ [extracellular] + Lanthionine [extracellular] <-> H+ [cytosol] + Lanthionine [cytosol]

1292. Atp Phosphohydrolase (Disaccharide-Importing), EC 3.6.3.18
   H2O [extracellular] + ATP [cytosol] + LACT [extracellular] -> ADP [cytosol] + Phosphate [cytosol] + H+ [cytosol] + LACT [cytosol]

1293. Lactose transport via proton aniport (periplasm)
   H+ [extracellular] + LACT [extracellular] <-> H+ [cytosol] + LACT [cytosol]

1294. Lactose transport via diffusion (extracellular to periplasm)
   LACT [extracellular] <-> LACT [cytosol]

1295. Lactose transport via proton symport (periplasm)
   H+ [extracellular] + LACT [extracellular] <-> H+ [cytosol] + LACT [cytosol]

1296. Trans-Rxnavi-26524.Ce.Brachyexp.Lactose_Lactose
   H+ [extracellular] + LACT [extracellular] <-> H+ [cytosol] + LACT [cytosol]

1297. Rxn0-1683.Ce.Maizeexp.Lactose_Lactose
   LACT [extracellular] <-> LACT [cytosol]

1298. Lactose transport via diffusion
   LACT [extracellular] <-> LACT [cytosol]

1299. cysteate transport via ABC system
   H2O [extracellular] + ATP [cytosol] + L-Cysteate [extracellular] -> ADP [cytosol] + Phosphate [cytosol] + H+ [cytosol] + L-Cysteate [cytosol]

1300. L-Cysteate transport via proton symport
   H+ [extracellular] + L-Cysteate [extracellular] <-> H+ [cytosol] + L-Cysteate [cytosol]

1301. -
   L-Cysteate [extracellular] <-> L-Cysteate [cytosol]

1302. -
   L-Cysteate [extracellular] <-> L-Cysteate [cytosol]

1303. -
   L-Cysteate [extracellular] <-> L-Cysteate [cytosol]

1304. lipoic acid transport via ABC system
   H2O [extracellular] + ATP [cytosol] + Lipoate [extracellular] -> ADP [cytosol] + Phosphate [cytosol] + H+ [cytosol] + Lipoate [cytosol]

1305. D-malate transport in via proton symport
   H+ [extracellular] + D-Malate [extracellular] <-> H+ [cytosol] + D-Malate [cytosol]

1306. Transport Of (R)-Malate
   2 H+ [extracellular] + D-Malate [extracellular] <-> 2 H+ [cytosol] + D-Malate [cytosol]

1307. D-Malate transport via diffusion (extracellular to periplasm)
   D-Malate [extracellular] <-> D-Malate [cytosol]

1308. Atp Phosphohydrolase (Disaccharide-Importing), EC 3.6.3.18
   H2O [extracellular] + ATP [cytosol] + Amylotriose [extracellular] -> ADP [cytosol] + Phosphate [cytosol] + H+ [cytosol] + Amylotriose [cytosol]

1309. Maltotriose transport via diffusion (extracellular to periplasm) irreversible
   Amylotriose [extracellular] <-> Amylotriose [cytosol]

1310. Trans-Rxnavi-26524.Ce.Brachyexp.Maltotriose_Maltotriose
   H+ [extracellular] + Amylotriose [extracellular] <-> H+ [cytosol] + Amylotriose [cytosol]

1311. Rxn0-1683.Ce.Maizeexp.Maltotriose_Maltotriose
   Amylotriose [extracellular] <-> Amylotriose [cytosol]

1312. Maltotriose transport via diffusion irreversible
   Amylotriose [extracellular] <-> Amylotriose [cytosol]

1313. Maltotriose transport via diffusion irreversible
   Amylotriose [extracellular] <-> Amylotriose [cytosol]

1314. MAN1P transport in/out via proton symport
   H+ [extracellular] + D-Mannose1-phosphate [extracellular] <-> H+ [cytosol] + D-Mannose1-phosphate [cytosol]

1315. D-manose-1-phosphate transport in/out via proton symport
   H+ [extracellular] + D-Mannose1-phosphate [extracellular] <-> H+ [cytosol] + D-Mannose1-phosphate [cytosol]

1316. D-manose-1-phosphate transport in/out via proton symport
   H+ [extracellular] + D-Mannose1-phosphate [extracellular] <-> H+ [cytosol] + D-Mannose1-phosphate [cytosol]

1317. D-mannose transport via PEP:Pyr PTS
   Phosphoenolpyruvate [cytosol] + D-Mannose [extracellular] -> Pyruvate [cytosol] + D-mannose-6-phosphate [cytosol]

1318. Trans-Rxnavi-26524.Ce.Brachyexp.Melibiose_Melibiose
   H+ [extracellular] + Melibiose [extracellular] <-> H+ [cytosol] + Melibiose [cytosol]

1319. melibiose transport in via symport (periplasm)
   H+ [extracellular] + Melibiose [extracellular] <-> H+ [cytosol] + Melibiose [cytosol]

1320. melibiose transport in via antiport (periplasm)
   H+ [extracellular] + Melibiose [extracellular] <-> H+ [cytosol] + Melibiose [cytosol]

1321. melibiose transport via diffusion (extracellular to periplasm)
   Melibiose [extracellular] <-> Melibiose [cytosol]

1322. Rxn0-1683.Ce.Maizeexp.Melibiose_Melibiose
   Melibiose [extracellular] <-> Melibiose [cytosol]

1323. TRANS-RXN-94A.cp
   Na+ [extracellular] + Melibiose [extracellular] <-> Na+ [cytosol] + Melibiose [cytosol]

1324. TRANS-RXN-94B.cp
   Melibiose [extracellular] + LITHIUM ION [extracellular] <-> Melibiose [cytosol] + LITHIUM ION [cytosol]

1325. RXN0-1683
   Melibiose [extracellular] <-> Melibiose [cytosol]

1326. Li+:proton antiport
   2 H+ [extracellular] + LITHIUM ION [extracellular] <-> 2 H+ [cytosol] + LITHIUM ION [cytosol]

1327. L-methionine S-oxide transport via ABC system
   H2O [extracellular] + ATP [cytosol] + L-Methionine S-oxide [extracellular] <-> ADP [cytosol] + Phosphate [cytosol] + H+ [cytosol] + L-Methionine S-oxide [cytosol]

1328. L-Methionine S-oxide transport via proton symport
   H+ [extracellular] + L-Methionine S-oxide [extracellular] <-> H+ [cytosol] + L-Methionine S-oxide [cytosol]

1329. L-methionine R-oxide transport via ABC system
   H2O [extracellular] + ATP [cytosol] + L-methionine R-oxide [extracellular] <-> ADP [cytosol] + Phosphate [cytosol] + H+ [cytosol] + L-methionine R-oxide [cytosol]

1330. mannitol transport via PEP:Pyr PTS
   Phosphoenolpyruvate [cytosol] + D-Mannitol [extracellular] -> Pyruvate [cytosol] + 1-O-phosphonato-D-mannitol [cytosol]

1331. MOPS transport via ABC system
   H2O [extracellular] + ATP [cytosol] + MOPS [extracellular] -> ADP [cytosol] + Phosphate [cytosol] + H+ [cytosol] + MOPS [cytosol]

1332. methanesulfonate transport via ABC system
   H2O [extracellular] + ATP [cytosol] + methanesulfonate [extracellular] -> ADP [cytosol] + Phosphate [cytosol] + H+ [cytosol] + methanesulfonate [cytosol]

1333. methanesulfonate transport via diffusion (extracellular to periplasm)
   methanesulfonate [extracellular] <-> methanesulfonate [cytosol]

1334. Methanesulfonic acid transport via proton symport
   H+ [extracellular] + methanesulfonate [extracellular] <-> H+ [cytosol] + methanesulfonate [cytosol]

1335. Na(+)-Transporting Atpase, EC 3.6.3.7, 7.2.2.1, 7.2.2.3
   H2O [extracellular] + ATP [cytosol] + Na+ [extracellular] <-> ADP [cytosol] + Phosphate [cytosol] + H+ [cytosol] + Na+ [cytosol]

1336. Nicotinic acid uptake
   NAC [extracellular] <-> NAC [cytosol]

1337. Palatinose transport in via proton symport
   H+ [extracellular] + Palatinose [extracellular] <-> H+ [cytosol] + Palatinose [cytosol]

1338. Propionate Transp Or T In Via Proton Symp Or T, EC 2.A.20.-.-
   H+ [extracellular] + Propionate [extracellular] <-> H+ [cytosol] + Propionate [cytosol]

1339. Na+/Propionate symporter (periplasm)
   Propionate [extracellular] + Na+ [extracellular] <-> Propionate [cytosol] + Na+ [cytosol]

1340. propionate transport via diffusion
   Propionate [extracellular] <-> Propionate [cytosol]

1341. Propionate transport, diffusion
   Propionate [extracellular] <-> Propionate [cytosol]

1342. Trans-Rxn0-505.Cp
   Propionate [extracellular] <-> Propionate [cytosol]

1343. Propionate transport, diffusion
   Propionate [extracellular] <-> Propionate [cytosol]

1344. Propionate transport, diffusion
   Propionate [extracellular] <-> Propionate [cytosol]

1345. Trans-Rxnavi-12493.Ce
   H2O [extracellular] + ATP [cytosol] + PPi [extracellular] -> ADP [cytosol] + Phosphate [cytosol] + PPi [cytosol] + H+ [cytosol]

1346. Uric acid permease
   H+ [extracellular] + Urate [extracellular] <-> H+ [cytosol] + Urate [cytosol]

1347. TRANS-RXN-207.ce
   H+ [extracellular] + Urate [extracellular] <-> H+ [cytosol] + Urate [cytosol]

1348. TRANS-RXN-207.ce
   H+ [extracellular] + Urate [extracellular] <-> H+ [cytosol] + Urate [cytosol]

1349. TRANS-RXN-207.ce
   H+ [extracellular] + Urate [extracellular] <-> H+ [cytosol] + Urate [cytosol]

1350. proline betaine transport in via ABC system
   H2O [extracellular] + ATP [cytosol] + Octodecanoyl-ACP [extracellular] <-> ADP [cytosol] + Phosphate [cytosol] + H+ [cytosol] + Octodecanoyl-ACP [cytosol]

1351. D-O-Phosphoserine transport in/out via proton symport
   H+ [extracellular] + D-O-Phosphoserine [extracellular] <-> H+ [cytosol] + D-O-Phosphoserine [cytosol]

1352. O-Phospho-L-serine transport in via proton symport
   H+ [extracellular] + phosphoserine [extracellular] <-> H+ [cytosol] + phosphoserine [cytosol]

1353. phospho-L-serine transport via diffusion (extracellular to periplasm)
   phosphoserine [extracellular] <-> phosphoserine [cytosol]

1354. Xenobiotic-Transporting Atpase, EC 3.6.3.44
   H2O [extracellular] + ATP [cytosol] + Puromycin [extracellular] -> ADP [cytosol] + Phosphate [cytosol] + H+ [cytosol] + Puromycin [cytosol]

1355. Trans-Rxnavi-26524.Ce.Brachyexp.Cpd-1099_Cpd-1099
   H+ [extracellular] + Melitose [extracellular] <-> H+ [cytosol] + Melitose [cytosol]

1356. Rxn0-1683.Ce.Maizeexp.Cpd-1099_Cpd-1099
   Melitose [extracellular] <-> Melitose [cytosol]

1357. RXN0-1683
   Melitose [extracellular] <-> Melitose [cytosol]

1358. D-ribose transport out via ABC system, EC 3.A.1.2.-
   H2O [extracellular] + ATP [cytosol] + D-Ribose [extracellular] -> ADP [cytosol] + Phosphate [cytosol] + H+ [cytosol] + D-Ribose [cytosol]

1359. L-rhamnose transport via proton symport
   H+ [extracellular] + L-Rhamnose [extracellular] <-> H+ [cytosol] + L-Rhamnose [cytosol]

1360. L-rhamnose transport via diffusion (extracellular to periplasm)
   L-Rhamnose [extracellular] <-> L-Rhamnose [cytosol]

1361. L-rhamnose transport via proton symport (periplasm)
   H+ [extracellular] + L-Rhamnose [extracellular] <-> H+ [cytosol] + L-Rhamnose [cytosol]

1362. L-rhamnose transport via proton symport
   H+ [extracellular] + L-Rhamnose [extracellular] <-> H+ [cytosol] + L-Rhamnose [cytosol]

1363. salicin transport via PEP:Pyr PTS
   Phosphoenolpyruvate [cytosol] + Salicin [extracellular] -> Pyruvate [cytosol] + Salicin-6P [cytosol]

1364. Trans-Rxnavi-26524.Ce.Brachyexp.Sorbitol_Sorbitol
   H+ [extracellular] + Sorbitol [extracellular] <-> H+ [cytosol] + Sorbitol [cytosol]

1365. D-sorbitol transport via diffusion (extracellular to periplasm)
   Sorbitol [extracellular] <-> Sorbitol [cytosol]

1366. Trans-Rxnbwi-115432.Ce
   Sorbitol [extracellular] <-> Sorbitol [cytosol]

1367. Trans-Rxnbwi-115506.Cd.Maizeexp.Sorbitol_Sorbitol
   Sorbitol [extracellular] <-> Sorbitol [cytosol]

1368. D-Serine Transport Via Proton Symport, EC 2.A.3.1.-
   H+ [extracellular] + D-Serine [extracellular] <-> H+ [cytosol] + D-Serine [cytosol]

1369. D-serine transport in via proton symport (periplasm), EC 2.A.3.1.-
   H+ [extracellular] + D-Serine [extracellular] <-> H+ [cytosol] + D-Serine [cytosol]

1370. D-serine transport via diffusion (extracellular to periplasm)
   D-Serine [extracellular] <-> D-Serine [cytosol]

1371. EX_ser_D_e
   D-Serine [extracellular] <-> D-Serine [cytosol]

1372. Trans-Rxn0-495.Cp
   D-Serine [extracellular] <-> D-Serine [cytosol]

1373. Trans-Rxnavi-26433.Ce.Brachyexp.Cpd-9570_Cpd-9570
   L-Sorbose [extracellular] <-> L-Sorbose [cytosol]

1374. Trans-Rxnavi-26524.Ce.Brachyexp.Cpd-9569_Cpd-9569
   H+ [extracellular] + L-Sorbose [extracellular] <-> H+ [cytosol] + L-Sorbose [cytosol]

1375. Rxn0-1683.Ce.Maizeexp.Cpd-9569_Cpd-9569
   L-Sorbose [extracellular] <-> L-Sorbose [cytosol]

1376. Trans-Rxnbwi-115506.Cd.Maizeexp.Cpd-9569_Cpd-9569
   L-Sorbose [extracellular] <-> L-Sorbose [cytosol]

1377. sulfoacetate transport via ABC system
   H2O [extracellular] + ATP [cytosol] + Sulfoacetate [extracellular] -> ADP [cytosol] + Phosphate [cytosol] + H+ [cytosol] + Sulfoacetate [cytosol]

1378. sulfoaceate transport via diffusion (extracellular to periplasm)
   Sulfoacetate [extracellular] <-> Sulfoacetate [cytosol]

1379. thioglycolate transport via ABC system
   H2O [extracellular] + ATP [cytosol] + Thioglycolate [extracellular] -> ADP [cytosol] + Phosphate [cytosol] + H+ [cytosol] + Thioglycolate [cytosol]

1380. thymine transport in/out via proton symport
   H+ [extracellular] + Thymine [extracellular] <-> H+ [cytosol] + Thymine [cytosol]

1381. thymine transport out via proton antiport (periplasm)
   H+ [extracellular] + Thymine [extracellular] <-> H+ [cytosol] + Thymine [cytosol]

1382. thymine transport via diffusion (extracellular to periplasm)
   Thymine [extracellular] <-> Thymine [cytosol]

1383. Transport Of Thymine, Extracellular
   H+ [extracellular] + Thymine [extracellular] <-> H+ [cytosol] + Thymine [cytosol]

1384. Thymine secretion
   Thymine [extracellular] <-> Thymine [cytosol]

1385. TMP transport in/out via proton symport
   H+ [extracellular] + Trimetaphosphate [extracellular] <-> H+ [cytosol] + Trimetaphosphate [cytosol]

1386. Trans-Rxnavi-27988.Ce.Brachyexp.Ump_Ump
   H+ [extracellular] + UMP [extracellular] <-> H+ [cytosol] + UMP [cytosol]

1387. UMP transport via diffusion (extracellular to periplasm)
   UMP [extracellular] <-> UMP [cytosol]

1388. UMP nuclear transport
   UMP [extracellular] <-> UMP [cytosol]

1389. UTP/UMP antiport
   UTP [extracellular] + 2 H+ [extracellular] + UMP [extracellular] <-> UTP [cytosol] + 2 H+ [cytosol] + UMP [cytosol]

1390. Trans-Rxnavi-26378.Ce.Brachyexp.Utp_Utp
   UTP [extracellular] <-> UTP [cytosol]

1391. Trans-Rxnavi-27988.Ce.Brachyexp.Utp_Utp
   UTP [extracellular] + H+ [extracellular] <-> UTP [cytosol] + H+ [cytosol]

1392. TRANS-RXNAVI-26378
   UTP [extracellular] <-> UTP [cytosol]

1393. TRANS-RXNAVI-26378
   UTP [extracellular] <-> UTP [cytosol]

1394. TRANS-RXNAVI-26378
   UTP [extracellular] <-> UTP [cytosol]

1395. Trans-Rxnavi-26378.Ce.Brachyexp.Ump_Ump
   UMP [extracellular] <-> UMP [cytosol]

1396. UDP-galactose:UMP antiporter
   UDP-galactose [extracellular] + UMP [extracellular] <-> UDP-galactose [cytosol] + UMP [cytosol]

1397. UDPgalactose transport via diffusion (extracellular to periplasm)
   UDP-galactose [extracellular] <-> UDP-galactose [cytosol]

1398. Trans-Rxnbwi-115630.Cg.Maizeexp.Udp-Galactose_Udp-Galactose
   UDP-galactose [extracellular] <-> UDP-galactose [cytosol]

1399. Trans-Rxnbwi-115630.Ce.Maizeexp.Udp-Galactose_Udp-Galactose
   UDP-galactose [extracellular] <-> UDP-galactose [cytosol]

1400. TRANS-RXNBWI-115630
   UDP-galactose [extracellular] <-> UDP-galactose [cytosol]

1401. TRANS-RXNBWI-115630
   UDP-galactose [extracellular] <-> UDP-galactose [cytosol]

1402. TRANS-RXNBWI-115630
   UDP-galactose [extracellular] <-> UDP-galactose [cytosol]

1403. TRANS-RXNAVI-26378
   UMP [extracellular] <-> UMP [cytosol]

1404. D-glutamate transport in via proton symport
   H+ [extracellular] + D-Glutamate [extracellular] <-> H+ [cytosol] + D-Glutamate [cytosol]

1405. D-glutamate transport in via sodium symport
   D-Glutamate [extracellular] + Na+ [extracellular] <-> D-Glutamate [cytosol] + Na+ [cytosol]

1406. D-Galacturonate Transport Via Proton Symport, Reversible, EC 2.A.1.14.-
   H+ [extracellular] + D-Galacturonate [extracellular] <-> H+ [cytosol] + D-Galacturonate [cytosol]

1407. Transport Of D-Galacturonate, EC 2.A.1.14.-
   H+ [extracellular] + D-Galacturonate [extracellular] <-> H+ [cytosol] + D-Galacturonate [cytosol]

1408. D-galacturonate transport via diffusion (extracellular to periplasm)
   D-Galacturonate [extracellular] <-> D-Galacturonate [cytosol]

1409. rxn11100
   H+ [extracellular] + galacturonate [extracellular] <-> H+ [cytosol] + D-Galacturonate [cytosol]

Subsystem: Transport